Steroid metabolism in Homo sapiens
Subsystem of blankName (saracardoso/Metabolic_Models), a genome-scale metabolic model of Homo sapiens. It holds 73 reactions and 92 genes.

- 3alpha,7alpha,12alpha-trihydroxy-5beta-cholest-24-enoyl-CoA + H2O -> (24R,25R)3alpha,7alpha,12alpha,24-tetrahydroxy-5beta-cholestanoyl-CoA in the mitochondria. MAR01644 (EC 4.2.1.107), encoded by ACAA1 and EHHADH and HSD17B4. PMID 10709654. KEGG R04813.
- (24R,25R)3alpha,7alpha,12alpha,24-tetrahydroxy-5beta-cholestanoyl-CoA + NAD+ <-> 3alpha,7alpha,12alpha-trihydroxy-5beta-24-oxocholestanoyl-CoA + H+ + NADH in the mitochondria. MAR01651 (EC 1.1.1.35, 1.1.1.211), encoded by HSD17B10 and HADHA and HADH. PMID 10709654. KEGG R04812.
- cholesterol-sulfate + H2O -> cholesterol + H+ + sulfate in the cytosol. MAR01920 (EC 3.1.6.2), encoded by STS. PMID 1606923, 10049998. KEGG R08941; MetaNetX MNXR104607, MNXR112432. Closed in the default model.
- cholesterol + STAR -> cholesterol-STAR in the cytosol. MAR01924, encoded by STARD7 or STARD8 or STARD13 or STAR or STARD9 or STARD4 or STARD5 or STARD6 or STARD10. PMID 15897605. Closed in the default model.
- cholesterol-STAR -> cholesterol + STAR in the mitochondria. MAR01926, no gene assigned. PMID 16973755. Closed in the default model.
- cholesterol + H+ + NADPH + O2 -> 22beta-hydroxycholesterol + H2O + NADP+ in the mitochondria. MAR01927 (EC 1.14.13.-), encoded by COQ6 or CYP2E1 or CYP4V2. PMID 9578606, 3024157. KEGG R02723; MetaNetX MNXR107692, MNXR124738. Closed in the default model.
- 22beta-hydroxycholesterol + H+ + NADPH + O2 -> 20alpha,22beta dihydroxycholesterol + H2O + NADP+ in the mitochondria. MAR01928 (EC 1.14.15.16), encoded by CYP11A1. PMID 3024157, 9578606. KEGG R04855; MetaNetX MNXR109168, MNXR124740. Closed in the default model.
- 20alpha,22beta dihydroxycholesterol + H+ + NADPH + O2 -> 2 H2O + isocaproic-aldehyde + NADP+ + pregnenolone in the mitochondria. MAR01929 (EC 1.14.15.16), encoded by CYP11A1. PMID 9578606, 3024157. KEGG R03933; MetaNetX MNXR108536. Closed in the default model.
- cholesterol + H+ + NADPH + 2 O2 -> 2 H2O + isocaproic-aldehyde + NADP+ + pregnenolone in the mitochondria. MAR07935 (EC 1.14.15.6), encoded by CYP11A1. MetaNetX MNXR102249.
- H+ + NADPH + O2 + pregnenolone -> 21-hydroxypregnenolone + H2O + NADP+ in the cytosol. Formation of 21-hydroxypregnenolone (EC 1.14.99.10), encoded by CYP21A2. KEGG R03784; MetaNetX MNXR108421. Closed in the default model.
- 21-hydroxypregnenolone + NAD+ -> 11-deoxycorticosterone + H+ + NADH in the cytosol. Formation of 11-deoxycorticosterone (EC 1.1.1.145, 5.3.3.1), encoded by HSD3B1 or HSD3B2. KEGG R04163; MetaNetX MNXR108701.
- 17alpha-hydroxypregnenolone + H+ + NADPH + O2 -> 17alpha,21-dihydroxypregnenolone + H2O + NADP+ in the cytosol. MAR01948 (EC 1.14.99.10), encoded by CYP21A2. KEGG R04675; MetaNetX MNXR109038. Closed in the default model.
- 17alpha,21-dihydroxypregnenolone + NAD+ -> 11-deoxycortisol + H+ + NADH in the cytosol. MAR01949 (EC 1.1.1.145, 5.3.3.1), encoded by HSD3B1 or HSD3B2. KEGG R04849; MetaNetX MNXR109163. Closed in the default model.
- cortisol + H2O + NADP+ -> 21-deoxycortisol + H+ + NADPH + O2 in the cytosol. MAR01990 (EC 1.14.99.10), encoded by CYP21A2. KEGG R02838; MetaNetX MNXR107766.
- 21-deoxycortisol + H2O + NADP+ -> 11beta-hydroxyprogesterone + H+ + NADPH + O2 in the cytosol. MAR01991 (EC 1.14.99.9), encoded by CYP17A1. KEGG R04852; MetaNetX MNXR109165.
- 11beta-hydroxyprogesterone + H+ + NADPH + O2 -> corticosterone + H2O + NADP+ in the cytosol. MAR01992 (EC 1.14.99.10), encoded by CYP21A2. KEGG R03849; MetaNetX MNXR108474.
- 3alpha-hydroxy-5alpha-pregnan-20-one + NADP+ -> 5alpha-pregnane-3,20-dione + H+ + NADPH in the cytosol. MAR02003 (EC 1.1.1.213), encoded by AKR1C2 or AKR1C1 or AKR1C3 or AKR1C4. KEGG R08957; MetaNetX MNXR110839. Closed in the default model.
- 5alpha-pregnane-3,20-dione + NADP+ <-> H+ + NADPH + progesterone in the cytosol. MAR02002 (EC 1.3.1.30), encoded by SRD5A3 or SRD5A1 or SRD5A2. Rhea 21955, 21952; KEGG R02208; MetaNetX MNXR107374.
- H+ + NADPH + O2 + progesterone -> 11beta-hydroxyprogesterone + H2O + NADP+ in the cytosol. MAR01993 (EC 1.14.15.4), encoded by CYP11B1 or CYP11B2. KEGG R02218; MetaNetX MNXR107383. Closed in the default model.
- H+ + NADPH + O2 + progesterone -> 11-deoxycorticosterone + H2O + NADP+ in the cytosol. MAR02007 (EC 1.14.99.10), encoded by CYP21A2. PMID 3487786, 3038528. MetaNetX MNXR123737. Closed in the default model.
- H+ + NADPH + progesterone -> 20alpha-hydroxy-4-pregnen-3-one + NADP+ in the cytosol. MAR07976, encoded by AKR1C1. KEGG R02209; MetaNetX MNXR95667.
- 20alpha-hydroxy-4-pregnen-3-one + NAD+ -> H+ + NADH + progesterone in the cytosol. MAR10066, encoded by AKR1C1. PMID 11013348, 6935192, 10557352, 8172618. KEGG R02207. Closed in the default model.
- 5alpha-pregnane-3,20-dione + H+ + NADH <-> allopregnanolone + NAD+ in the cytosol. MAR02004 (EC 1.1.1.50), encoded by AKR1C4. PMID 12416991. MetaNetX MNXR103630.
- allopregnanolone + H+ + NADH + O2 -> 21-hydroxyallopregnanolone + H2O + NAD+ in the cytosol. MAR02005 (EC 1.14.99.10), encoded by CYP21A2. PMID 12376740. MetaNetX MNXR103631.
- 11-deoxycorticosterone + H+ + NADPH + O2 -> corticosterone + H2O + NADP+ in the mitochondria. MAR02009 (EC 1.14.15.4), encoded by CYP11B1 or CYP11B2. PMID 2592361, 1741400. MetaNetX MNXR124770. Closed in the default model.
- corticosterone + H+ + NADPH + O2 -> 18-hydroxycorticosterone + H2O + NADP+ in the mitochondria. MAR02010 (EC 1.14.15.5), encoded by CYP11B2. PMID 2592361, 2256920. MetaNetX MNXR124768. Closed in the default model.
- 18-hydroxycorticosterone + H+ + NADPH + O2 -> aldosterone + 2 H2O + NADP+ in the mitochondria. MAR02011 (EC 1.14.15.5), encoded by CYP11B2. PMID 2592361, 2256920. MetaNetX MNXR124766. Closed in the default model.
- bilirubin + 2 UDP-glucuronate -> bilirubin-bisglucuronoside + 2 UDP in the endoplasmic reticulum. MAR04766 (EC 2.4.1.17), encoded by UGT2B10 or UGT2A3 or UGT2B28 or UGT3A1 or UGT2B4 or UGT1A6 or UGT3A2 or UGT2B7 or UGT2A1 or UGT2B15 or UGT2B17 or UGT2B11 or UGT1A5 or UGT1A9 or UGT1A1 or UGT1A8 or UGT1A10 or UGT1A3 or UGT1A7 or UGT1A4. PMID 10575553, 12920162, 16399341. KEGG R02389; MetaNetX MNXR105097, MNXR107483. Closed in the default model.
- 2 3,5-diiodo-L-tyrosine + H2O2 -> dehydroalanine + 2 H2O + thyroxine in the cytosol. MAR06795 (EC 1.11.1.8), encoded by TPO. KEGG R03208; MetaNetX MNXR108021. Closed in the default model.
- 3,5-diiodo-L-tyrosine + 3-iodo-L-tyrosine + H2O2 -> dehydroalanine + 2 H2O + triiodothyronine in the cytosol. MAR06796 (EC 1.11.1.8), encoded by TPO. Closed in the default model.
- NAD+ + pregnenolone -> H+ + NADH + progesterone in the cytosol. MAR07930 (EC 5.3.3.1), encoded by HSD3B1 or HSD3B2. KEGG R02216; MetaNetX MNXR100726.
- 11-deoxycorticosterone + H+ + NADPH + 2 O2 -> aldosterone + 2 H2O + NADP+ in the mitochondria. MAR07934 (EC 1.14.15.5), encoded by CYP11B2. MetaNetX MNXR102252.
- 17alpha-hydroxypregnenolone + H+ + NADPH + 0.5 O2 -> acetaldehyde + dehydroepiandrosterone + H2O + NADP+ in the endoplasmic reticulum. MAR07936 (EC 1.14.99.9), encoded by CYP17A1. MetaNetX MNXR102254. Closed in the default model.
- dehydroepiandrosterone + NAD+ -> 4-androstene-3,17-dione + H+ + NADH in the endoplasmic reticulum. MAR07954 (EC 5.3.3.1), encoded by HSD3B1 or HSD3B2. KEGG R01837; MetaNetX MNXR100727. Closed in the default model.
- 4-androstene-3,17-dione + NADPH + 2 O2 -> estrone + formate + 2 H2O + NADP+ in the endoplasmic reticulum. MAR07940, encoded by CYP3A43 or CYP2D6 or CYP3A5 or CYP2C18 or CYP2E1 or CYP2J2 or CYP19A1 or CYP1B1 or CYP2C9 or CYP2C8 or CYP1A1 or CYP1A2 or CYP4B1 or CYP2U1 or CYP3A4 or CYP3A7 or CYP2S1 or CYP4F11 or CYP4Z1 or CYP4F12 or CYP4X1 or CYP4F8 or CYP2B6 or CYP2F1 or CYP2A13 or CYP2A7 or CYP2A6 or CYP3A7-CYP3A51P. MetaNetX MNXR102259.
- estrone + UDP-glucuronate -> estrone-glucuronide + UDP in the endoplasmic reticulum. MAR07962 (EC 2.4.1.17), encoded by UGT1A1 or UGT1A8 or UGT1A10. KEGG R02358; MetaNetX MNXR105096. Closed in the default model.
- estrone + H+ + NADH -> estradiol-17beta + NAD+ in the endoplasmic reticulum. MAR07968 (EC 1.1.1.62, 1.1.1.64), encoded by HSD17B6 or HSD17B2 or HSD17B1 or HSD17B7 or HSD17B12 or HSD17B11 or HSD17B8. KEGG R02352; MetaNetX MNXR100722. Closed in the default model.
- estradiol-17beta + UDP-glucuronate -> estradiol-17beta 3-glucuronide + UDP in the endoplasmic reticulum. MAR07648 (EC 2.4.1.17), encoded by UGT2B10 or UGT2A3 or UGT2B28 or UGT3A1 or UGT2B4 or UGT1A6 or UGT3A2 or UGT2B7 or UGT2A1 or UGT2B15 or UGT2B17 or UGT2B11 or UGT1A5 or UGT1A9 or UGT1A1 or UGT1A8 or UGT1A10 or UGT1A3 or UGT1A7 or UGT1A4. KEGG R03091; MetaNetX MNXR105102, MNXR107942.
- estradiol-17beta + H+ + NADPH + O2 -> estriol + H2O + NADP+ in the endoplasmic reticulum. ESTRr, no gene assigned.
- estriol + UDP-glucuronate -> 16-glucuronide-estriol + UDP in the endoplasmic reticulum. MAR07984 (EC 2.4.1.17), encoded by UGT2B28 or UGT2B4 or UGT1A1 or UGT1A8 or UGT1A10. KEGG R04683; MetaNetX MNXR105104. Closed in the default model.
- estrone [endoplasmic reticulum] + H+ [cytosol] + NADPH [endoplasmic reticulum] -> estradiol-17beta [endoplasmic reticulum] + NADP+ [endoplasmic reticulum]. MAR02041 (EC 1.1.1.62, 1.1.1.64), encoded by HSD17B6 or HSD17B2 or HSD17B1 or HSD17B7 or HSD17B12 or HSD17B11 or HSD17B8. PMID 19027824. KEGG R02353. Closed in the default model.
- estrone + H+ + NADPH -> estradiol-17beta + NADP+ in the endoplasmic reticulum. Testicular 17-Beta-Hydroxysteroid Dehydrogenase (EC 1.1.1.62), encoded by HSD17B7. PMID 12732193. MetaNetX MNXR100715.
- 4-androstene-3,17-dione + H+ + NADH -> NAD+ + testosterone in the endoplasmic reticulum. MAR07955 (EC 1.1.1.239), encoded by HSD17B6 or HSD17B2 or HSD17B8. KEGG R01836; MetaNetX MNXR100716. Closed in the default model.
- NADPH + 2 O2 + testosterone -> estradiol-17beta + formate + 2 H2O + NADP+ in the endoplasmic reticulum. MAR07941, encoded by CYP3A43 or CYP2D6 or CYP3A5 or CYP2C18 or CYP2E1 or CYP2J2 or CYP19A1 or CYP1B1 or CYP2C9 or CYP2C8 or CYP1A1 or CYP1A2 or CYP4B1 or CYP2U1 or CYP3A4 or CYP3A7 or CYP2S1 or CYP4F11 or CYP4Z1 or CYP4F12 or CYP4X1 or CYP4F8 or CYP2B6 or CYP2F1 or CYP2A13 or CYP2A7 or CYP2A6 or CYP3A7-CYP3A51P. MetaNetX MNXR102260. Closed in the default model.
- H+ + NADPH + O2 + testosterone -> 19-hydroxytestosterone + H2O + NADP+ in the endoplasmic reticulum. MAR07957 (EC 1.14.14.1), encoded by CYP3A43 or CYP2D6 or CYP3A5 or CYP2C18 or CYP2E1 or CYP2J2 or CYP19A1 or CYP1B1 or CYP2C9 or CYP2C8 or CYP1A1 or CYP1A2 or CYP4B1 or CYP2U1 or CYP3A4 or CYP3A7 or CYP2C19 or CYP2S1 or CYP4F11 or CYP4Z1 or CYP4F12 or CYP4X1 or CYP4F8 or CYP2B6 or CYP2F1 or CYP2A13 or CYP2A7 or CYP2A6 or CYP3A7-CYP3A51P. MetaNetX MNXR102285. Closed in the default model.
- H+ + NADPH + O2 + testosterone -> 6beta-hydroxytestosterone + H2O + NADP+ in the endoplasmic reticulum. MAR07958 (EC 1.14.14.1), encoded by CYP3A7 or CYP3A7-CYP3A51P. MetaNetX MNXR102287. Closed in the default model.
- testosterone + UDP-glucuronate -> testosterone glucuronide + UDP in the endoplasmic reticulum. MAR07959 (EC 2.4.1.17), encoded by UGT2B28 or UGT2B7 or UGT2B17 or UGT1A1 or UGT1A8 or UGT1A10. KEGG R02502; MetaNetX MNXR105099. Closed in the default model.
- 17alpha-hydroxypregnenolone + NAD+ -> 17alpha-hydroxyprogesterone + H+ + NADH in the endoplasmic reticulum. MAR07939 (EC 5.3.3.1), encoded by HSD3B1 or HSD3B2. KEGG R03327; MetaNetX MNXR100728. Closed in the default model.
- 17alpha-hydroxyprogesterone + H+ + NADPH + O2 -> 11-deoxycortisol + H2O + NADP+ in the endoplasmic reticulum. MAR07928 (EC 1.14.99.10), encoded by CYP21A2. MetaNetX MNXR102263.
- 17alpha-hydroxyprogesterone + H+ + NADPH + 0.5 O2 -> 4-androstene-3,17-dione + acetaldehyde + H2O + NADP+ in the endoplasmic reticulum. MAR07938 (EC 1.14.99.9), encoded by CYP17A1. MetaNetX MNXR102257. Closed in the default model.
- cortisone + H+ + NADPH -> cortisol + NADP+ in the endoplasmic reticulum. MAR07942 (EC 1.1.1.146), encoded by HSD11B1. KEGG R02836; MetaNetX MNXR100713. Closed in the default model.
- cortisol + H+ + NADPH -> 11beta-hydroxyandrost-4-ene-3,17-dione + acetaldehyde + H2O + NADP+ in the endoplasmic reticulum. RE2768R (EC 2.3.1.65), encoded by CYP17A1. PMID 10049998. MetaNetX MNXR103724.
- cortisone + H+ + NADH -> cortisol + NAD+ in the endoplasmic reticulum. MAR07943 (EC 1.1.1.-), encoded by HSD11B2. Rhea 50211, 50208; KEGG R02834; MetaNetX MNXR100714. Closed in the default model.
- estrone 3-sulfate + H2O -> estrone + H+ + sulfate in the endoplasmic reticulum. MAR07945 (EC 3.1.6.2), encoded by STS. Rhea 31056, 31055; KEGG R03980; MetaNetX MNXR104606. Closed in the default model.
- H2O + pregnenolone sulfate -> H+ + pregnenolone + sulfate in the endoplasmic reticulum. MAR07948 (EC 3.1.6.2), encoded by STS. KEGG R08942; MetaNetX MNXR104608. Closed in the default model.
- NAD+ + pregnenolone -> H+ + NADH + progesterone in the endoplasmic reticulum. MAR07931 (EC 5.3.3.1), encoded by HSD3B1 or HSD3B2. KEGG R02216; MetaNetX MNXR100726. Closed in the default model.
- H+ + NADPH + O2 + progesterone -> 11-deoxycorticosterone + H2O + NADP+ in the endoplasmic reticulum. MAR07932 (EC 1.14.99.10), encoded by CYP21A2. MetaNetX MNXR102262. Closed in the default model.
- H+ + NADPH + O2 + progesterone -> 17alpha-hydroxyprogesterone + H2O + NADP+ in the endoplasmic reticulum. MAR07937 (EC 1.14.99.9), encoded by CYP17A1. MetaNetX MNXR102256. Closed in the default model.
- cholesterol-sulfate + H2O -> cholesterol + H+ + sulfate in the endoplasmic reticulum. MAR07950 (EC 3.1.6.2), encoded by STS. KEGG R08941; MetaNetX MNXR104607. Closed in the default model.
- dehydroepiandrosterone sulfate + H2O -> dehydroepiandrosterone + H+ + sulfate in the endoplasmic reticulum. MAR07952 (EC 3.1.6.2), encoded by STS. KEGG R03404; MetaNetX MNXR104605. Closed in the default model.
- androsterone + UDP-glucuronate -> androsterone-glucuronide + UDP in the endoplasmic reticulum. MAR07965 (EC 2.4.1.17), encoded by UGT2B28 or UGT2B7 or UGT2B17 or UGT1A1 or UGT1A8 or UGT1A10. KEGG R02478; MetaNetX MNXR105098.
- androsterone + H+ + NADPH + 1.5 O2 -> 16alpha-hydroxydehydroepiandrosterone + 2 H2O + NADP+ in the endoplasmic reticulum. MAR07970 (EC 1.1.1.270), encoded by HSD17B7. MetaNetX MNXR100723.
- 16alpha-hydroxydehydroepiandrosterone + H+ + NADH -> 5alpha-androstane-3,17-dione + H2O + NAD+ in the endoplasmic reticulum. MAR07971 (EC 5.3.3.1), encoded by HSD3B1 or HSD3B2. MetaNetX MNXR100729.
- 16alpha-hydroxydehydroepiandrosterone + H+ + NADPH -> 5alpha-androstane-3,17-dione + H2O + NADP+ in the endoplasmic reticulum. MAR07972 (EC 5.3.3.1), encoded by HSD3B1 or HSD3B2. MetaNetX MNXR100730. Closed in the default model.
- 17alpha-hydroxypregnenolone + NAD+ -> 17alpha-hydroxyprogesterone + H+ + NADH in the cytosol. MAR07973 (EC 5.3.3.1), encoded by HSD3B1 or HSD3B2. KEGG R03327; MetaNetX MNXR100728.
- 17alpha-hydroxyprogesterone + H+ + NADPH + O2 -> 21-deoxycortisol + H2O + NADP+ in the cytosol. MAR01989 (EC 1.14.15.4), encoded by CYP11B1 or CYP11B2. KEGG R03329; MetaNetX MNXR108097. Closed in the default model.
- 5-alpha-dihydrotestosterone + PAPS -> 5alpha-dihydrotestosterone-sulfate + H+ + PAP in the cytosol. MAR07974 (EC 2.8.2.14), encoded by SULT2A1. MetaNetX MNXR95058. Closed in the default model.
- PAPS + testosterone -> H+ + PAP + testosterone sulfate in the cytosol. MAR07978 (EC 2.8.2.14), encoded by SULT2A1. MetaNetX MNXR104957. Closed in the default model.
- etiocholanolone + UDP-glucuronate -> etiocholan-3alpha-ol-17-one 3-glucuronide + UDP in the endoplasmic reticulum. MAR07980 (EC 2.4.1.17), encoded by UGT1A1 or UGT1A8 or UGT1A10. KEGG R04352; MetaNetX MNXR105103.
- 5-alpha-dihydrotestosterone + UDP-glucuronate -> 5alpha-dihydrotestosterone-glucuronide + UDP in the endoplasmic reticulum. MAR07987 (EC 2.4.1.17), encoded by UGT2B28 or UGT2B4 or UGT1A1 or UGT1A8 or UGT1A10. MetaNetX MNXR105105. Closed in the default model.
- bilirubin + UDP-glucuronate <-> bilirubin-monoglucuronoside + UDP in the endoplasmic reticulum. UDP-Glucuronosyltransferase 1-10 Precursor, Microsomal (EC 2.4.1.17), encoded by UGT1A8. PMID 7945246. MetaNetX MNXR96258.
- 4-androstene-3,17-dione + H+ + NADPH + O2 -> H2O + NADP+ + 19-Hydroxyandrost-4-Ene-3,17-Dione in the cytosol. Hydroxylation of Androst-4-Ene-3, 17-Dione (EC 1.14.14.1), encoded by CYP2D6. PMID 21962087. Closed in the default model.
- 16alpha-hydroxyestrone + H+ + NADH -> estriol + NAD+ in the endoplasmic reticulum. ESTR2r (EC 6.2.1.2), no gene assigned. Closed in the default model.